Aminobenzoate degradation in Odoribacter splanchnicus (metagenomic species pangenome msp_0062)
Subsystem of Gut microbiome atlas model msp_0062, a genome-scale metabolic model of Odoribacter splanchnicus (metagenomic species pangenome msp_0062). It holds 4 reactions.
The model file names no subsystems; reactions are grouped by the subsystem or pathway that their identifiers have in BiGG, VMH, KEGG or MetaCyc, so a group may be only a fragment of its pathway.

- H2O + 4-Nitrophenyl phosphate -> Phosphate + H+ + PNP in the cytosol. 4-Nitrophenyl phosphate phosphohydrolase (EC 3.1.3.1, 3.1.3.2, 3.1.3.41), no gene assigned.
- NADPH + H+ + Chinone -> NADP + Quinol in the cytosol. NADPH:p-benzoquinone oxidoreductase (EC 1.6.5.6, 1.6.5.2), no gene assigned.
- 2 H2O + Cyanobenzene <-> NH3 + Benzoate in the cytosol. Nitrile aminohydrolase (EC 3.5.5.1), no gene assigned.
- Acetyl-CoA + 3-Hydroxy-5-oxohexanoate <-> Acetate + 3-Hydroxy-5-oxohexanoyl-CoA in the cytosol. 3-hydroxy-5-oxohexanoyl-CoA:acetate CoA-transferase (EC 2.8.3.8), no gene assigned.